One subsystem of Model Exported from COBRA Toolbox (duartetorreserick/Genome-scale_metabolic_reconstruction), a genome-scale metabolic model of an organism or community that the file does not name: 3 reactions and 4 genes.
The model file names no subsystems; reactions are grouped by the subsystem or pathway that their identifiers have in BiGG, VMH, KEGG or MetaCyc, so a group may be only a fragment of its pathway.

reaction | equation | compartment | EC | gene rule | PMID
3-DEHYDROQUINATE-SYNTHASE-RXN | 3-deoxy-D-arabino-heptulosonate 7-phosphate → phosphate + 3-dehydroquinate | cytosol | 4.2.3.4 | G_PHVUL.002G106700 [PHVUL.002G106700] | -
3-DEHYDROQUINATE-DEHYDRATASE-RXN | 3-dehydroquinate → H2O + 3-dehydroshikimate | cytosol | 4.2.1.10 | G_PHVUL.003G035000 [PHVUL.003G035000] or G_PHVUL.002G227400 [PHVUL.002G227400] | -
2.5.1.19-RXN | phosphoenolpyruvate + shikimate 3-phosphate → phosphate + 5-enolpyruvoyl-shikimate 3-phosphate | cytosol | 2.5.1.19 | G_PHVUL.010G082200 [PHVUL.010G082200] | -

Subsystem: Phenylalanine, tyrosine and tryptophan biosynthesis